Tryptophan metabolism in Staphylococcus aureus subsp aureus 21262
Subsystem of AGORA2 Staphylococcus aureus subsp aureus 21262, a genome-scale metabolic model of Staphylococcus aureus subsp aureus 21262, version 2.01. It holds 9 reactions and 14 genes.

- 2 Acetyl-CoA <-> Acetoacetyl-CoA + CoA in the cytosol. Acetyl Coenzyme A C-Acetyltransferase (EC 2.3.1.9), encoded by (SA21262_RS11960 or SA21262_RS12135 or SA21262_RS06095) or (SA21262_RS12135 or SA21262_RS11960).
- chorismate + L-glutamine -> anthranilate + L-glutamate + H+ + Pyruvate in the cytosol. anthranilate synthase (EC 4.1.3.27), encoded by 904745.3.1968_2.peg or 904745.3.1969_1.peg.
- anthranilate + 5-Phospho-alpha-D-ribose 1-diphosphate -> Diphosphate + N-(5-Phospho-D-ribosyl)anthranilate in the cytosol. anthranilate phosphoribosyltransferase (EC 2.4.2.18), encoded by 904745.3.1967_5.peg.
- N-(5-Phospho-D-ribosyl)anthranilate <-> 1-(2-Carboxyphenylamino)-1-deoxy-D-ribulose 5-phosphate in the cytosol. phosphoribosylanthranilate isomerase (EC 5.3.1.24), encoded by 904745.3.1965_6.peg.
- 1-(2-Carboxyphenylamino)-1-deoxy-D-ribulose 5-phosphate + H+ -> C-(3-Indolyl)-glycerol 3-phosphate + CO2 + H2O in the cytosol. indole-3-glycerol-phosphate synthase (EC 4.1.1.48), encoded by 904745.3.1966_9.peg.
- C-(3-Indolyl)-glycerol 3-phosphate + L-serine -> Glyceraldehyde 3-phosphate + H2O + L-tryptophan in the cytosol. tryptophan synthase (indoleglycerol phosphate) (EC 4.2.1.20), encoded by 904745.3.1963_10.peg or 904745.3.1964_11.peg.
- C-(3-Indolyl)-glycerol 3-phosphate <-> Glyceraldehyde 3-phosphate + Indole in the cytosol. (1S,2R)-1-C-(indol-3-yl)glycerol 3-phosphate (EC 4.2.1.20), encoded by SA21262_RS14205 and SA21262_RS14210.
- Indole + L-serine -> H2O + L-tryptophan in the cytosol. tryptophan synthase (indole) (EC 4.2.1.122, 4.2.1.20), encoded by SA21262_RS14210 and SA21262_RS14205.
- chorismate + Ammonium -> anthranilate + H2O + H+ + Pyruvate in the cytosol. anthranilate synthase 2 (EC 4.1.3.27), encoded by SA21262_RS14230 and SA21262_RS14235.

Genes: SA21262_RS11960, SA21262_RS12135, SA21262_RS06095, 904745.3.1967_5.peg, 904745.3.1968_2.peg, 904745.3.1969_1.peg, SA21262_RS14230, SA21262_RS14235, 904745.3.1966_9.peg, 904745.3.1965_6.peg, 904745.3.1963_10.peg, 904745.3.1964_11.peg, SA21262_RS14210, SA21262_RS14205